Heme synthesis in Ureibacillus thermosphaericus str. Thermo-BF
Subsystem of AGORA 1.03 Ureibacillus thermosphaericus str. Thermo-BF, a genome-scale metabolic model of Ureibacillus thermosphaericus str. Thermo-BF. It holds 10 reactions and 11 genes.

1. glutamate-1-semialdehyde aminotransferase, EC 5.4.3.8
   L-Glutamate 1-semialdehyde ⇌ 5-Amino-4-oxopentanoate  (cytosol)
   Genes: g.24961.CDS.1853 or g.24961.CDS.1563

2. Porphobilinogen Synthase, EC 4.2.1.24
   2 5-Amino-4-oxopentanoate → 2 H2O + H+ + Porphobilinogen  (cytosol)
   Genes: g.24961.CDS.1751

3. Hydroxymethylbilane Synthase, EC 2.5.1.61, 4.3.1.8
   H2O + 4 Porphobilinogen → Hydroxymethylbilane + 4 Ammonium  (cytosol)
   Genes: g.24961.CDS.1938

4. Uroporphyrinogen-Iii Synthase, EC 4.2.1.75
   Hydroxymethylbilane → H2O + Uroporphyrinogen III  (cytosol)
   Genes: g.24961.CDS.1841

5. Uroporphyrinogen Decarboxylase (Uroporphyrinogen Iii), EC 4.1.1.37
   4 H+ + Uroporphyrinogen III → 4 CO2 + Coproporphyrinogen III  (cytosol)
   Genes: g.24961.CDS.1252

6. Coproporphyrinogen Oxidase (O2 Required), EC 1.3.3.3
   Coproporphyrinogen III + 2 H+ + O2 → 2 CO2 + 2 H2O + Protoporphyrinogen IX  (cytosol)
   Genes: g.24961.CDS.1898

7. protoporphyrin hydrolase
   3 O2 + 2 Protoporphyrinogen IX → 6 H2O + 2 Protoporphyrin  (cytosol)
   Genes: g.24961.CDS.1083 or g.24961.CDS.2302

8. Ferrochelatase, Cytosol
   Fe2+ + Protoporphyrin → 2 H+ + Protoheme  (cytosol)
   Genes: g.24961.CDS.1987

9. Heme O synthase, EC 2.5.1.-
   Farnesyl diphosphate + H2O + Protoheme → Heme O + Diphosphate  (cytosol)
   Genes: g.24961.CDS.142

10. uroporphyrinogen decarboxylase (uroporphyrinogen I)
   UroporphyrinogenI + 4 H+ → 4 CO2 + Coproporphyrinogen I  (cytosol)
   Genes: g.24961.CDS.1252